Reactions with no subsystem in Komagataella phaffii GS115 (part 17 of 129)
Subsystem of modelPP_EST (edkerk/pcSecYeastSpecies), a genome-scale metabolic model of Komagataella phaffii GS115. It holds 18090 reactions and 849 genes.

reaction | equation | compartment | EC | gene rule | PMID
PAS_chr1-4_0080_cycle_accumulation: PAS chr1-4 0080 M9 cycle accumulation | PAS_chr1-4_0080_M9_misf → PAS_chr1-4_0080_M9_misf2 | endoplasmic reticulum | - | - | -
PAS_chr1-4_0080_cycle_accumulation_sec_acc_Kar2p_complex: PAS chr1-4 0080 M9 cycle accumulation sec acc kar2p complex | 160 ATP + 160 H2O + PAS_chr1-4_0080_M9_misf2 → 160 ADP + 160 Phosphate + 160 H+ + PAS_chr1-4_0080_M9_misfolding_acc | endoplasmic reticulum | - | - | -
PAS_chr1-4_0090_ERNG_NG_sec_OSTC_complex: PAS_chr1-4_0090_OG_M1_ERNG_NG_OSTC_complex ER N-glycosylation | (Glc)3(GlcNAc)2(Man)9(PP-Dol)1 + PAS_chr1-4_0090_OG_M1 → Dolichyl phosphate + PAS_chr1-4_0090_OG_M1_G3M9 | endoplasmic reticulum | - | - | -
PAS_chr1-4_0090_ERNG_FLI_NG_sec_Cwh41p_complex: PAS_chr1-4_0090_OG_M1_ERNG_FLI_NG_Cwh41p_complex ER Glycan trimming I | H2O + PAS_chr1-4_0090_OG_M1_G3M9 → D-Glucose + PAS_chr1-4_0090_OG_M1_G2M9 | endoplasmic reticulum | - | - | -
PAS_chr1-4_0090_ERNG_FLII_NG_sec_Rot2p_complex: PAS_chr1-4_0090_OG_M1_ERNG_FLII_NG_Rot2p_complex ER Glycan trimming II | H2O + PAS_chr1-4_0090_OG_M1_G2M9 → D-Glucose + PAS_chr1-4_0090_OG_M1_G1M9 | endoplasmic reticulum | - | - | -
PAS_chr1-4_0090_ERNG_FLIII_NG_sec_Rot2p_complex: PAS_chr1-4_0090_OG_M1_ERNG_FLIII_NG_Rot2p_complex ER Glycan trimming III | H2O + PAS_chr1-4_0090_OG_M1_G1M9 → D-Glucose + PAS_chr1-4_0090_OG_M1_M9 | endoplasmic reticulum | - | - | -
PAS_chr1-4_0090_ERNG_FLIV_NG_sec_Mns1p_complex: PAS_chr1-4_0090_OG_M1_ERNG_FLIV_NG_Mns1p_complex ER demanosylation I | H2O + PAS_chr1-4_0090_OG_M1_M9 → D-Mannose + PAS_chr1-4_0090_OG_M1_M8 | endoplasmic reticulum | - | - | -
PAS_chr1-4_0090_COPII_TransM_ERGL1B_sec_Sec12p_Sar1p_Sec23p_Sec24p_Bet1p_Bos1p_complex: PAS_chr1-4_0090_OG_M1_M8_COPII_TransM_ERGL1B_sec_Sec12p_Sar1p_Sec23p_Sec24p_Bet1p_Bos1p_complex Pre budding complex forming for soluble proteins | H2O + GTP + PAS_chr1-4_0090_OG_M1_M8 → Phosphate + H+ + GDP + PAS_chr1-4_0090_OG_M1_M8_COP_coated | endoplasmic reticulum | - | - | -
PAS_chr1-4_0090_COPII_TransM_ERGL1B_sec_Sec12p_Sar1p_Shl23p_Lst1p_Bet1p_Bos1p_complex: PAS_chr1-4_0090_OG_M1_M8_COPII_TransM_ERGL1B_sec_Sec12p_Sar1p_Shl23p_Lst1p_Bet1p_Bos1p_complex Pre budding complex forming for soluble proteins | H2O + GTP + PAS_chr1-4_0090_OG_M1_M8 → Phosphate + H+ + GDP + PAS_chr1-4_0090_OG_M1_M8_COP_coated | endoplasmic reticulum | - | - | -
PAS_chr1-4_0090_misfold_ERAD_sec_Kar2p_complex: PAS chr1-4 0090 OG M1 M9 ERAD misfold sec Kar2p complex | 16 ATP + 16 H2O + PAS_chr1-4_0090_OG_M1_M9 → 16 ADP + 16 Phosphate + 16 H+ + PAS_chr1-4_0090_OG_M1_M9_misf | endoplasmic reticulum | - | - | -
PAS_chr1-4_0090_ERAD2B: PAS chr1-4 0090 OG M1 M9 ERAD2B | PAS_chr1-4_0090_OG_M1_M9_misf → PAS_chr1-4_0090_OG_M1_M9_misf_G1 | endoplasmic reticulum | - | - | -
PAS_chr1-4_0090_ERAD3A_sec_Mns1p_complex: PAS_chr1-4_0090_OG_M1_M9_ER demanosylation_s_ERAD3A_sec_Mns1p_complex | H2O + PAS_chr1-4_0090_OG_M1_M9_misf_G1 → D-Mannose + PAS_chr1-4_0090_OG_M1_M9_misf_G2 | endoplasmic reticulum | - | - | -
PAS_chr1-4_0090_ERAD4A_sec_Mnl1p_Pdi1p_complex: PAS_chr1-4_0090_OG_M1_M9_ERNG_FL_NG_Htm1p_Pdi1P complex ER demanosylation | H2O + PAS_chr1-4_0090_OG_M1_M9_misf_G2 → D-Mannose + PAS_chr1-4_0090_OG_M1_M9_misf_G3 | endoplasmic reticulum | - | - | -
PAS_chr1-4_0090_ERAD5B: PAS chr1-4 0090 OG M1 M9 GPImisfoldII | PAS_chr1-4_0090_OG_M1_M9_misf_G3 → PAS_chr1-4_0090_OG_M1_M9_misf_G4 | endoplasmic reticulum | - | - | -
PAS_chr1-4_0090_ERADL_sec_Ubc6p_Ubc7p_Yos9p_Hrd1p_Hrd3p_Der1p_Usa1p_complex: PAS_chr1-4_0090_OG_M1_M9_Survaliancecplx formation of misfoled protein_Yos9p_Hrd3p_Hrd1p_Usa1p_Der1p | PAS_chr1-4_0090_OG_M1_M9_misf_G4 → PAS_chr1-4_0090_OG_M1_M9_misf_G5 | endoplasmic reticulum | - | - | -
PAS_chr1-4_0090_cycle_accumulation: PAS chr1-4 0090 OG M1 M9 cycle accumulation | PAS_chr1-4_0090_OG_M1_M9_misf → PAS_chr1-4_0090_OG_M1_M9_misf2 | endoplasmic reticulum | - | - | -
PAS_chr1-4_0090_cycle_accumulation_sec_acc_Kar2p_complex: PAS chr1-4 0090 OG M1 M9 cycle accumulation sec acc kar2p complex | 160 ATP + 160 H2O + PAS_chr1-4_0090_OG_M1_M9_misf2 → 160 ADP + 160 Phosphate + 160 H+ + PAS_chr1-4_0090_OG_M1_M9_misfolding_acc | endoplasmic reticulum | - | - | -
PAS_chr1-4_0093_ERNG_NG_sec_OSTC_complex: PAS_chr1-4_0093_ERNG_NG_OSTC_complex ER N-glycosylation | 3 (Glc)3(GlcNAc)2(Man)9(PP-Dol)1 + PAS_chr1-4_0093 → 3 Dolichyl phosphate + PAS_chr1-4_0093_G3M9 | endoplasmic reticulum | - | - | -
PAS_chr1-4_0093_ERNG_FLI_NG_sec_Cwh41p_complex: PAS_chr1-4_0093_ERNG_FLI_NG_Cwh41p_complex ER Glycan trimming I | 3 H2O + PAS_chr1-4_0093_G3M9 → 3 D-Glucose + PAS_chr1-4_0093_G2M9 | endoplasmic reticulum | - | - | -
PAS_chr1-4_0093_ERNG_FLII_NG_sec_Rot2p_complex: PAS_chr1-4_0093_ERNG_FLII_NG_Rot2p_complex ER Glycan trimming II | 3 H2O + PAS_chr1-4_0093_G2M9 → 3 D-Glucose + PAS_chr1-4_0093_G1M9 | endoplasmic reticulum | - | - | -
PAS_chr1-4_0093_ERNG_FLIII_NG_sec_Rot2p_complex: PAS_chr1-4_0093_ERNG_FLIII_NG_Rot2p_complex ER Glycan trimming III | 3 H2O + PAS_chr1-4_0093_G1M9 → 3 D-Glucose + PAS_chr1-4_0093_M9 | endoplasmic reticulum | - | - | -
PAS_chr1-4_0093_ERNG_FLIV_NG_sec_Mns1p_complex: PAS_chr1-4_0093_ERNG_FLIV_NG_Mns1p_complex ER demanosylation I | 3 H2O + PAS_chr1-4_0093_M9 → 3 D-Mannose + PAS_chr1-4_0093_M8 | endoplasmic reticulum | - | - | -
PAS_chr1-4_0093_COPII_TransM_ERGL1B_sec_Sec12p_Sar1p_Sec23p_Sec24p_Bet1p_Bos1p_complex: PAS_chr1-4_0093_M8_COPII_TransM_ERGL1B_sec_Sec12p_Sar1p_Sec23p_Sec24p_Bet1p_Bos1p_complex Pre budding complex forming for soluble proteins | H2O + GTP + PAS_chr1-4_0093_M8 → Phosphate + H+ + GDP + PAS_chr1-4_0093_M8_COP_coated | endoplasmic reticulum | - | - | -
PAS_chr1-4_0093_COPII_TransM_ERGL1B_sec_Sec12p_Sar1p_Shl23p_Lst1p_Bet1p_Bos1p_complex: PAS_chr1-4_0093_M8_COPII_TransM_ERGL1B_sec_Sec12p_Sar1p_Shl23p_Lst1p_Bet1p_Bos1p_complex Pre budding complex forming for soluble proteins | H2O + GTP + PAS_chr1-4_0093_M8 → Phosphate + H+ + GDP + PAS_chr1-4_0093_M8_COP_coated | endoplasmic reticulum | - | - | -
PAS_chr1-4_0093_misfold_ERAD_sec_Kar2p_complex: PAS chr1-4 0093 M9 ERAD misfold sec Kar2p complex | 22 ATP + 22 H2O + PAS_chr1-4_0093_M9 → 22 ADP + 22 Phosphate + 22 H+ + PAS_chr1-4_0093_M9_misf | endoplasmic reticulum | - | - | -
PAS_chr1-4_0093_ERAD2B: PAS chr1-4 0093 M9 ERAD2B | PAS_chr1-4_0093_M9_misf → PAS_chr1-4_0093_M9_misf_G1 | endoplasmic reticulum | - | - | -
PAS_chr1-4_0093_ERAD3A_sec_Mns1p_complex: PAS_chr1-4_0093_M9_ER demanosylation_s_ERAD3A_sec_Mns1p_complex | 3 H2O + PAS_chr1-4_0093_M9_misf_G1 → 3 D-Mannose + PAS_chr1-4_0093_M9_misf_G2 | endoplasmic reticulum | - | - | -
PAS_chr1-4_0093_ERAD4A_sec_Mnl1p_Pdi1p_complex: PAS_chr1-4_0093_M9_ERNG_FL_NG_Htm1p_Pdi1P complex ER demanosylation | 3 H2O + PAS_chr1-4_0093_M9_misf_G2 → 3 D-Mannose + PAS_chr1-4_0093_M9_misf_G3 | endoplasmic reticulum | - | - | -
PAS_chr1-4_0093_ERAD5B: PAS chr1-4 0093 M9 GPImisfoldII | PAS_chr1-4_0093_M9_misf_G3 → PAS_chr1-4_0093_M9_misf_G4 | endoplasmic reticulum | - | - | -
PAS_chr1-4_0093_ERADM_sec_Ubc6p_Ubc7p_Hrd1p_Hrd3p_Der1p_complex: PAS chr1-4 0093 M9 sec Ubc6p Ubc7p Hrd1p Hrd3p Der1p complex | PAS_chr1-4_0093_M9_misf_G4 → PAS_chr1-4_0093_M9_misf_G5 | endoplasmic reticulum | - | - | -
PAS_chr1-4_0093_ERADM2_sec_Ubc6p_Ubc7p_Doa10p_complex: PAS chr1-4 0093 M9 ERADM2 sec Ubc6p Ubc7p Doa10p complex | PAS_chr1-4_0093_M9_misf_G4 → PAS_chr1-4_0093_M9_misf_G5 | endoplasmic reticulum | - | - | -
PAS_chr1-4_0093_cycle_accumulation: PAS chr1-4 0093 M9 cycle accumulation | PAS_chr1-4_0093_M9_misf → PAS_chr1-4_0093_M9_misf2 | endoplasmic reticulum | - | - | -
PAS_chr1-4_0093_cycle_accumulation_sec_acc_Kar2p_complex: PAS chr1-4 0093 M9 cycle accumulation sec acc kar2p complex | 220 ATP + 220 H2O + PAS_chr1-4_0093_M9_misf2 → 220 ADP + 220 Phosphate + 220 H+ + PAS_chr1-4_0093_M9_misfolding_acc | endoplasmic reticulum | - | - | -
PAS_chr1-4_0194_ERNG_NG_sec_OSTC_complex: PAS_chr1-4_0194_ERNG_NG_OSTC_complex ER N-glycosylation | (Glc)3(GlcNAc)2(Man)9(PP-Dol)1 + PAS_chr1-4_0194 → Dolichyl phosphate + PAS_chr1-4_0194_G3M9 | endoplasmic reticulum | - | - | -
PAS_chr1-4_0194_ERNG_FLI_NG_sec_Cwh41p_complex: PAS_chr1-4_0194_ERNG_FLI_NG_Cwh41p_complex ER Glycan trimming I | H2O + PAS_chr1-4_0194_G3M9 → D-Glucose + PAS_chr1-4_0194_G2M9 | endoplasmic reticulum | - | - | -
PAS_chr1-4_0194_ERNG_FLII_NG_sec_Rot2p_complex: PAS_chr1-4_0194_ERNG_FLII_NG_Rot2p_complex ER Glycan trimming II | H2O + PAS_chr1-4_0194_G2M9 → D-Glucose + PAS_chr1-4_0194_G1M9 | endoplasmic reticulum | - | - | -
PAS_chr1-4_0194_ERNG_FLIII_NG_sec_Rot2p_complex: PAS_chr1-4_0194_ERNG_FLIII_NG_Rot2p_complex ER Glycan trimming III | H2O + PAS_chr1-4_0194_G1M9 → D-Glucose + PAS_chr1-4_0194_M9 | endoplasmic reticulum | - | - | -
PAS_chr1-4_0194_ERNG_FLIV_NG_sec_Mns1p_complex: PAS_chr1-4_0194_ERNG_FLIV_NG_Mns1p_complex ER demanosylation I | H2O + PAS_chr1-4_0194_M9 → D-Mannose + PAS_chr1-4_0194_M8 | endoplasmic reticulum | - | - | -
PAS_chr1-4_0194_COPII_TransM_ERGL1B_sec_Sec12p_Sar1p_Sec23p_Sec24p_Bet1p_Bos1p_complex: PAS_chr1-4_0194_M8_COPII_TransM_ERGL1B_sec_Sec12p_Sar1p_Sec23p_Sec24p_Bet1p_Bos1p_complex Pre budding complex forming for soluble proteins | H2O + GTP + PAS_chr1-4_0194_M8 → Phosphate + H+ + GDP + PAS_chr1-4_0194_M8_COP_coated | endoplasmic reticulum | - | - | -
PAS_chr1-4_0194_COPII_TransM_ERGL1B_sec_Sec12p_Sar1p_Shl23p_Lst1p_Bet1p_Bos1p_complex: PAS_chr1-4_0194_M8_COPII_TransM_ERGL1B_sec_Sec12p_Sar1p_Shl23p_Lst1p_Bet1p_Bos1p_complex Pre budding complex forming for soluble proteins | H2O + GTP + PAS_chr1-4_0194_M8 → Phosphate + H+ + GDP + PAS_chr1-4_0194_M8_COP_coated | endoplasmic reticulum | - | - | -
PAS_chr1-4_0194_misfold_ERAD_sec_Kar2p_complex: PAS chr1-4 0194 M9 ERAD misfold sec Kar2p complex | 14 ATP + 14 H2O + PAS_chr1-4_0194_M9 → 14 ADP + 14 Phosphate + 14 H+ + PAS_chr1-4_0194_M9_misf | endoplasmic reticulum | - | - | -
PAS_chr1-4_0194_ERAD2B: PAS chr1-4 0194 M9 ERAD2B | PAS_chr1-4_0194_M9_misf → PAS_chr1-4_0194_M9_misf_G1 | endoplasmic reticulum | - | - | -
PAS_chr1-4_0194_ERAD3A_sec_Mns1p_complex: PAS_chr1-4_0194_M9_ER demanosylation_s_ERAD3A_sec_Mns1p_complex | H2O + PAS_chr1-4_0194_M9_misf_G1 → D-Mannose + PAS_chr1-4_0194_M9_misf_G2 | endoplasmic reticulum | - | - | -
PAS_chr1-4_0194_ERAD4A_sec_Mnl1p_Pdi1p_complex: PAS_chr1-4_0194_M9_ERNG_FL_NG_Htm1p_Pdi1P complex ER demanosylation | H2O + PAS_chr1-4_0194_M9_misf_G2 → D-Mannose + PAS_chr1-4_0194_M9_misf_G3 | endoplasmic reticulum | - | - | -
PAS_chr1-4_0194_ERAD5B: PAS chr1-4 0194 M9 GPImisfoldII | PAS_chr1-4_0194_M9_misf_G3 → PAS_chr1-4_0194_M9_misf_G4 | endoplasmic reticulum | - | - | -
PAS_chr1-4_0194_ERADL_sec_Ubc6p_Ubc7p_Yos9p_Hrd1p_Hrd3p_Der1p_Usa1p_complex: PAS_chr1-4_0194_M9_Survaliancecplx formation of misfoled protein_Yos9p_Hrd3p_Hrd1p_Usa1p_Der1p | PAS_chr1-4_0194_M9_misf_G4 → PAS_chr1-4_0194_M9_misf_G5 | endoplasmic reticulum | - | - | -
PAS_chr1-4_0194_cycle_accumulation: PAS chr1-4 0194 M9 cycle accumulation | PAS_chr1-4_0194_M9_misf → PAS_chr1-4_0194_M9_misf2 | endoplasmic reticulum | - | - | -
PAS_chr1-4_0194_cycle_accumulation_sec_acc_Kar2p_complex: PAS chr1-4 0194 M9 cycle accumulation sec acc kar2p complex | 140 ATP + 140 H2O + PAS_chr1-4_0194_M9_misf2 → 140 ADP + 140 Phosphate + 140 H+ + PAS_chr1-4_0194_M9_misfolding_acc | endoplasmic reticulum | - | - | -
PAS_chr1-4_0233_ERNG_NG_sec_OSTC_complex: PAS_chr1-4_0233_ERNG_NG_OSTC_complex ER N-glycosylation | 2 (Glc)3(GlcNAc)2(Man)9(PP-Dol)1 + PAS_chr1-4_0233 → 2 Dolichyl phosphate + PAS_chr1-4_0233_G3M9 | endoplasmic reticulum | - | - | -
PAS_chr1-4_0233_ERNG_FLI_NG_sec_Cwh41p_complex: PAS_chr1-4_0233_ERNG_FLI_NG_Cwh41p_complex ER Glycan trimming I | 2 H2O + PAS_chr1-4_0233_G3M9 → 2 D-Glucose + PAS_chr1-4_0233_G2M9 | endoplasmic reticulum | - | - | -
PAS_chr1-4_0233_ERNG_FLII_NG_sec_Rot2p_complex: PAS_chr1-4_0233_ERNG_FLII_NG_Rot2p_complex ER Glycan trimming II | 2 H2O + PAS_chr1-4_0233_G2M9 → 2 D-Glucose + PAS_chr1-4_0233_G1M9 | endoplasmic reticulum | - | - | -
PAS_chr1-4_0233_ERNG_FLIII_NG_sec_Rot2p_complex: PAS_chr1-4_0233_ERNG_FLIII_NG_Rot2p_complex ER Glycan trimming III | 2 H2O + PAS_chr1-4_0233_G1M9 → 2 D-Glucose + PAS_chr1-4_0233_M9 | endoplasmic reticulum | - | - | -
PAS_chr1-4_0233_ERNG_FLIV_NG_sec_Mns1p_complex: PAS_chr1-4_0233_ERNG_FLIV_NG_Mns1p_complex ER demanosylation I | 2 H2O + PAS_chr1-4_0233_M9 → 2 D-Mannose + PAS_chr1-4_0233_M8 | endoplasmic reticulum | - | - | -
PAS_chr1-4_0233_COPII_TransM_ERGL1B_sec_Sec12p_Sar1p_Sec23p_Sec24p_Bet1p_Bos1p_complex: PAS_chr1-4_0233_M8_COPII_TransM_ERGL1B_sec_Sec12p_Sar1p_Sec23p_Sec24p_Bet1p_Bos1p_complex Pre budding complex forming for soluble proteins | H2O + GTP + PAS_chr1-4_0233_M8 → Phosphate + H+ + GDP + PAS_chr1-4_0233_M8_COP_coated | endoplasmic reticulum | - | - | -
PAS_chr1-4_0233_COPII_TransM_ERGL1B_sec_Sec12p_Sar1p_Shl23p_Lst1p_Bet1p_Bos1p_complex: PAS_chr1-4_0233_M8_COPII_TransM_ERGL1B_sec_Sec12p_Sar1p_Shl23p_Lst1p_Bet1p_Bos1p_complex Pre budding complex forming for soluble proteins | H2O + GTP + PAS_chr1-4_0233_M8 → Phosphate + H+ + GDP + PAS_chr1-4_0233_M8_COP_coated | endoplasmic reticulum | - | - | -
PAS_chr1-4_0233_misfold_ERAD_sec_Kar2p_complex: PAS chr1-4 0233 M9 ERAD misfold sec Kar2p complex | 28 ATP + 28 H2O + PAS_chr1-4_0233_M9 → 28 ADP + 28 Phosphate + 28 H+ + PAS_chr1-4_0233_M9_misf | endoplasmic reticulum | - | - | -
PAS_chr1-4_0233_ERAD2B: PAS chr1-4 0233 M9 ERAD2B | PAS_chr1-4_0233_M9_misf → PAS_chr1-4_0233_M9_misf_G1 | endoplasmic reticulum | - | - | -
PAS_chr1-4_0233_ERAD3A_sec_Mns1p_complex: PAS_chr1-4_0233_M9_ER demanosylation_s_ERAD3A_sec_Mns1p_complex | 2 H2O + PAS_chr1-4_0233_M9_misf_G1 → 2 D-Mannose + PAS_chr1-4_0233_M9_misf_G2 | endoplasmic reticulum | - | - | -
PAS_chr1-4_0233_ERAD4A_sec_Mnl1p_Pdi1p_complex: PAS_chr1-4_0233_M9_ERNG_FL_NG_Htm1p_Pdi1P complex ER demanosylation | 2 H2O + PAS_chr1-4_0233_M9_misf_G2 → 2 D-Mannose + PAS_chr1-4_0233_M9_misf_G3 | endoplasmic reticulum | - | - | -
PAS_chr1-4_0233_ERAD5B: PAS chr1-4 0233 M9 GPImisfoldII | PAS_chr1-4_0233_M9_misf_G3 → PAS_chr1-4_0233_M9_misf_G4 | endoplasmic reticulum | - | - | -
PAS_chr1-4_0233_ERADM_sec_Ubc6p_Ubc7p_Hrd1p_Hrd3p_Der1p_complex: PAS chr1-4 0233 M9 sec Ubc6p Ubc7p Hrd1p Hrd3p Der1p complex | PAS_chr1-4_0233_M9_misf_G4 → PAS_chr1-4_0233_M9_misf_G5 | endoplasmic reticulum | - | - | -
PAS_chr1-4_0233_ERADM2_sec_Ubc6p_Ubc7p_Doa10p_complex: PAS chr1-4 0233 M9 ERADM2 sec Ubc6p Ubc7p Doa10p complex | PAS_chr1-4_0233_M9_misf_G4 → PAS_chr1-4_0233_M9_misf_G5 | endoplasmic reticulum | - | - | -
PAS_chr1-4_0233_cycle_accumulation: PAS chr1-4 0233 M9 cycle accumulation | PAS_chr1-4_0233_M9_misf → PAS_chr1-4_0233_M9_misf2 | endoplasmic reticulum | - | - | -
PAS_chr1-4_0233_cycle_accumulation_sec_acc_Kar2p_complex: PAS chr1-4 0233 M9 cycle accumulation sec acc kar2p complex | 280 ATP + 280 H2O + PAS_chr1-4_0233_M9_misf2 → 280 ADP + 280 Phosphate + 280 H+ + PAS_chr1-4_0233_M9_misfolding_acc | endoplasmic reticulum | - | - | -
PAS_chr1-4_0274_ERNG_NG_sec_OSTC_complex: PAS_chr1-4_0274_OG_M1_ERNG_NG_OSTC_complex ER N-glycosylation | (Glc)3(GlcNAc)2(Man)9(PP-Dol)1 + PAS_chr1-4_0274_OG_M1 → Dolichyl phosphate + PAS_chr1-4_0274_OG_M1_G3M9 | endoplasmic reticulum | - | - | -
PAS_chr1-4_0274_ERNG_FLI_NG_sec_Cwh41p_complex: PAS_chr1-4_0274_OG_M1_ERNG_FLI_NG_Cwh41p_complex ER Glycan trimming I | H2O + PAS_chr1-4_0274_OG_M1_G3M9 → D-Glucose + PAS_chr1-4_0274_OG_M1_G2M9 | endoplasmic reticulum | - | - | -
PAS_chr1-4_0274_ERNG_FLII_NG_sec_Rot2p_complex: PAS_chr1-4_0274_OG_M1_ERNG_FLII_NG_Rot2p_complex ER Glycan trimming II | H2O + PAS_chr1-4_0274_OG_M1_G2M9 → D-Glucose + PAS_chr1-4_0274_OG_M1_G1M9 | endoplasmic reticulum | - | - | -
PAS_chr1-4_0274_ERNG_FLIII_NG_sec_Rot2p_complex: PAS_chr1-4_0274_OG_M1_ERNG_FLIII_NG_Rot2p_complex ER Glycan trimming III | H2O + PAS_chr1-4_0274_OG_M1_G1M9 → D-Glucose + PAS_chr1-4_0274_OG_M1_M9 | endoplasmic reticulum | - | - | -
PAS_chr1-4_0274_ERNG_FLIV_NG_sec_Mns1p_complex: PAS_chr1-4_0274_OG_M1_ERNG_FLIV_NG_Mns1p_complex ER demanosylation I | H2O + PAS_chr1-4_0274_OG_M1_M9 → D-Mannose + PAS_chr1-4_0274_OG_M1_M8 | endoplasmic reticulum | - | - | -
PAS_chr1-4_0274_COPII_TransM_ERGL1B_sec_Sec12p_Sar1p_Sec23p_Sec24p_Bet1p_Bos1p_complex: PAS_chr1-4_0274_OG_M1_M8_COPII_TransM_ERGL1B_sec_Sec12p_Sar1p_Sec23p_Sec24p_Bet1p_Bos1p_complex Pre budding complex forming for soluble proteins | H2O + GTP + PAS_chr1-4_0274_OG_M1_M8 → Phosphate + H+ + GDP + PAS_chr1-4_0274_OG_M1_M8_COP_coated | endoplasmic reticulum | - | - | -
PAS_chr1-4_0274_COPII_TransM_ERGL1B_sec_Sec12p_Sar1p_Shl23p_Lst1p_Bet1p_Bos1p_complex: PAS_chr1-4_0274_OG_M1_M8_COPII_TransM_ERGL1B_sec_Sec12p_Sar1p_Shl23p_Lst1p_Bet1p_Bos1p_complex Pre budding complex forming for soluble proteins | H2O + GTP + PAS_chr1-4_0274_OG_M1_M8 → Phosphate + H+ + GDP + PAS_chr1-4_0274_OG_M1_M8_COP_coated | endoplasmic reticulum | - | - | -
PAS_chr1-4_0274_misfold_ERAD_sec_Kar2p_complex: PAS chr1-4 0274 OG M1 M9 ERAD misfold sec Kar2p complex | 4 ATP + 4 H2O + PAS_chr1-4_0274_OG_M1_M9 → 4 ADP + 4 Phosphate + 4 H+ + PAS_chr1-4_0274_OG_M1_M9_misf | endoplasmic reticulum | - | - | -
PAS_chr1-4_0274_ERAD2B: PAS chr1-4 0274 OG M1 M9 ERAD2B | PAS_chr1-4_0274_OG_M1_M9_misf → PAS_chr1-4_0274_OG_M1_M9_misf_G1 | endoplasmic reticulum | - | - | -
PAS_chr1-4_0274_ERAD3A_sec_Mns1p_complex: PAS_chr1-4_0274_OG_M1_M9_ER demanosylation_s_ERAD3A_sec_Mns1p_complex | H2O + PAS_chr1-4_0274_OG_M1_M9_misf_G1 → D-Mannose + PAS_chr1-4_0274_OG_M1_M9_misf_G2 | endoplasmic reticulum | - | - | -
PAS_chr1-4_0274_ERAD4A_sec_Mnl1p_Pdi1p_complex: PAS_chr1-4_0274_OG_M1_M9_ERNG_FL_NG_Htm1p_Pdi1P complex ER demanosylation | H2O + PAS_chr1-4_0274_OG_M1_M9_misf_G2 → D-Mannose + PAS_chr1-4_0274_OG_M1_M9_misf_G3 | endoplasmic reticulum | - | - | -
PAS_chr1-4_0274_ERAD5B: PAS chr1-4 0274 OG M1 M9 GPImisfoldII | PAS_chr1-4_0274_OG_M1_M9_misf_G3 → PAS_chr1-4_0274_OG_M1_M9_misf_G4 | endoplasmic reticulum | - | - | -
PAS_chr1-4_0274_ERADL_sec_Ubc6p_Ubc7p_Yos9p_Hrd1p_Hrd3p_Der1p_Usa1p_complex: PAS_chr1-4_0274_OG_M1_M9_Survaliancecplx formation of misfoled protein_Yos9p_Hrd3p_Hrd1p_Usa1p_Der1p | PAS_chr1-4_0274_OG_M1_M9_misf_G4 → PAS_chr1-4_0274_OG_M1_M9_misf_G5 | endoplasmic reticulum | - | - | -
PAS_chr1-4_0274_cycle_accumulation: PAS chr1-4 0274 OG M1 M9 cycle accumulation | PAS_chr1-4_0274_OG_M1_M9_misf → PAS_chr1-4_0274_OG_M1_M9_misf2 | endoplasmic reticulum | - | - | -
PAS_chr1-4_0274_cycle_accumulation_sec_acc_Kar2p_complex: PAS chr1-4 0274 OG M1 M9 cycle accumulation sec acc kar2p complex | 40 ATP + 40 H2O + PAS_chr1-4_0274_OG_M1_M9_misf2 → 40 ADP + 40 Phosphate + 40 H+ + PAS_chr1-4_0274_OG_M1_M9_misfolding_acc | endoplasmic reticulum | - | - | -
PAS_chr1-4_0381_ERNG_NG_sec_OSTC_complex: PAS_chr1-4_0381_OG_M1_ERNG_NG_OSTC_complex ER N-glycosylation | 2 (Glc)3(GlcNAc)2(Man)9(PP-Dol)1 + PAS_chr1-4_0381_OG_M1 → 2 Dolichyl phosphate + PAS_chr1-4_0381_OG_M1_G3M9 | endoplasmic reticulum | - | - | -
PAS_chr1-4_0381_ERNG_FLI_NG_sec_Cwh41p_complex: PAS_chr1-4_0381_OG_M1_ERNG_FLI_NG_Cwh41p_complex ER Glycan trimming I | 2 H2O + PAS_chr1-4_0381_OG_M1_G3M9 → 2 D-Glucose + PAS_chr1-4_0381_OG_M1_G2M9 | endoplasmic reticulum | - | - | -
PAS_chr1-4_0381_ERNG_FLII_NG_sec_Rot2p_complex: PAS_chr1-4_0381_OG_M1_ERNG_FLII_NG_Rot2p_complex ER Glycan trimming II | 2 H2O + PAS_chr1-4_0381_OG_M1_G2M9 → 2 D-Glucose + PAS_chr1-4_0381_OG_M1_G1M9 | endoplasmic reticulum | - | - | -
PAS_chr1-4_0381_ERNG_FLIII_NG_sec_Rot2p_complex: PAS_chr1-4_0381_OG_M1_ERNG_FLIII_NG_Rot2p_complex ER Glycan trimming III | 2 H2O + PAS_chr1-4_0381_OG_M1_G1M9 → 2 D-Glucose + PAS_chr1-4_0381_OG_M1_M9 | endoplasmic reticulum | - | - | -
PAS_chr1-4_0381_ERNG_FLIV_NG_sec_Mns1p_complex: PAS_chr1-4_0381_OG_M1_ERNG_FLIV_NG_Mns1p_complex ER demanosylation I | 2 H2O + PAS_chr1-4_0381_OG_M1_M9 → 2 D-Mannose + PAS_chr1-4_0381_OG_M1_M8 | endoplasmic reticulum | - | - | -
PAS_chr1-4_0381_COPII_TransM_ERGL1B_sec_Sec12p_Sar1p_Sec23p_Sec24p_Bet1p_Bos1p_complex: PAS_chr1-4_0381_OG_M1_M8_COPII_TransM_ERGL1B_sec_Sec12p_Sar1p_Sec23p_Sec24p_Bet1p_Bos1p_complex Pre budding complex forming for soluble proteins | H2O + GTP + PAS_chr1-4_0381_OG_M1_M8 → Phosphate + H+ + GDP + PAS_chr1-4_0381_OG_M1_M8_COP_coated | endoplasmic reticulum | - | - | -
PAS_chr1-4_0381_COPII_TransM_ERGL1B_sec_Sec12p_Sar1p_Shl23p_Lst1p_Bet1p_Bos1p_complex: PAS_chr1-4_0381_OG_M1_M8_COPII_TransM_ERGL1B_sec_Sec12p_Sar1p_Shl23p_Lst1p_Bet1p_Bos1p_complex Pre budding complex forming for soluble proteins | H2O + GTP + PAS_chr1-4_0381_OG_M1_M8 → Phosphate + H+ + GDP + PAS_chr1-4_0381_OG_M1_M8_COP_coated | endoplasmic reticulum | - | - | -
PAS_chr1-4_0381_misfold_ERAD_sec_Kar2p_complex: PAS chr1-4 0381 OG M1 M9 ERAD misfold sec Kar2p complex | 25 ATP + 25 H2O + PAS_chr1-4_0381_OG_M1_M9 → 25 ADP + 25 Phosphate + 25 H+ + PAS_chr1-4_0381_OG_M1_M9_misf | endoplasmic reticulum | - | - | -
PAS_chr1-4_0381_ERAD2B: PAS chr1-4 0381 OG M1 M9 ERAD2B | PAS_chr1-4_0381_OG_M1_M9_misf → PAS_chr1-4_0381_OG_M1_M9_misf_G1 | endoplasmic reticulum | - | - | -
PAS_chr1-4_0381_ERAD3A_sec_Mns1p_complex: PAS_chr1-4_0381_OG_M1_M9_ER demanosylation_s_ERAD3A_sec_Mns1p_complex | 2 H2O + PAS_chr1-4_0381_OG_M1_M9_misf_G1 → 2 D-Mannose + PAS_chr1-4_0381_OG_M1_M9_misf_G2 | endoplasmic reticulum | - | - | -
PAS_chr1-4_0381_ERAD4A_sec_Mnl1p_Pdi1p_complex: PAS_chr1-4_0381_OG_M1_M9_ERNG_FL_NG_Htm1p_Pdi1P complex ER demanosylation | 2 H2O + PAS_chr1-4_0381_OG_M1_M9_misf_G2 → 2 D-Mannose + PAS_chr1-4_0381_OG_M1_M9_misf_G3 | endoplasmic reticulum | - | - | -
PAS_chr1-4_0381_ERAD5B: PAS chr1-4 0381 OG M1 M9 GPImisfoldII | PAS_chr1-4_0381_OG_M1_M9_misf_G3 → PAS_chr1-4_0381_OG_M1_M9_misf_G4 | endoplasmic reticulum | - | - | -
PAS_chr1-4_0381_ERADM_sec_Ubc6p_Ubc7p_Hrd1p_Hrd3p_Der1p_complex: PAS chr1-4 0381 OG M1 M9 sec Ubc6p Ubc7p Hrd1p Hrd3p Der1p complex | PAS_chr1-4_0381_OG_M1_M9_misf_G4 → PAS_chr1-4_0381_OG_M1_M9_misf_G5 | endoplasmic reticulum | - | - | -
PAS_chr1-4_0381_ERADM2_sec_Ubc6p_Ubc7p_Doa10p_complex: PAS chr1-4 0381 OG M1 M9 ERADM2 sec Ubc6p Ubc7p Doa10p complex | PAS_chr1-4_0381_OG_M1_M9_misf_G4 → PAS_chr1-4_0381_OG_M1_M9_misf_G5 | endoplasmic reticulum | - | - | -
PAS_chr1-4_0381_cycle_accumulation: PAS chr1-4 0381 OG M1 M9 cycle accumulation | PAS_chr1-4_0381_OG_M1_M9_misf → PAS_chr1-4_0381_OG_M1_M9_misf2 | endoplasmic reticulum | - | - | -
PAS_chr1-4_0381_cycle_accumulation_sec_acc_Kar2p_complex: PAS chr1-4 0381 OG M1 M9 cycle accumulation sec acc kar2p complex | 250 ATP + 250 H2O + PAS_chr1-4_0381_OG_M1_M9_misf2 → 250 ADP + 250 Phosphate + 250 H+ + PAS_chr1-4_0381_OG_M1_M9_misfolding_acc | endoplasmic reticulum | - | - | -
PAS_chr1-4_0394_ERNG_NG_sec_OSTC_complex: PAS_chr1-4_0394_OG_M1_ERNG_NG_OSTC_complex ER N-glycosylation | (Glc)3(GlcNAc)2(Man)9(PP-Dol)1 + PAS_chr1-4_0394_OG_M1 → Dolichyl phosphate + PAS_chr1-4_0394_OG_M1_G3M9 | endoplasmic reticulum | - | - | -
PAS_chr1-4_0394_ERNG_FLI_NG_sec_Cwh41p_complex: PAS_chr1-4_0394_OG_M1_ERNG_FLI_NG_Cwh41p_complex ER Glycan trimming I | H2O + PAS_chr1-4_0394_OG_M1_G3M9 → D-Glucose + PAS_chr1-4_0394_OG_M1_G2M9 | endoplasmic reticulum | - | - | -
PAS_chr1-4_0394_ERNG_FLII_NG_sec_Rot2p_complex: PAS_chr1-4_0394_OG_M1_ERNG_FLII_NG_Rot2p_complex ER Glycan trimming II | H2O + PAS_chr1-4_0394_OG_M1_G2M9 → D-Glucose + PAS_chr1-4_0394_OG_M1_G1M9 | endoplasmic reticulum | - | - | -
PAS_chr1-4_0394_ERNG_FLIII_NG_sec_Rot2p_complex: PAS_chr1-4_0394_OG_M1_ERNG_FLIII_NG_Rot2p_complex ER Glycan trimming III | H2O + PAS_chr1-4_0394_OG_M1_G1M9 → D-Glucose + PAS_chr1-4_0394_OG_M1_M9 | endoplasmic reticulum | - | - | -
PAS_chr1-4_0394_ERNG_FLIV_NG_sec_Mns1p_complex: PAS_chr1-4_0394_OG_M1_ERNG_FLIV_NG_Mns1p_complex ER demanosylation I | H2O + PAS_chr1-4_0394_OG_M1_M9 → D-Mannose + PAS_chr1-4_0394_OG_M1_M8 | endoplasmic reticulum | - | - | -
PAS_chr1-4_0394_COPII_TransM_ERGL1B_sec_Sec12p_Sar1p_Sec23p_Sec24p_Bet1p_Bos1p_complex: PAS_chr1-4_0394_OG_M1_M8_COPII_TransM_ERGL1B_sec_Sec12p_Sar1p_Sec23p_Sec24p_Bet1p_Bos1p_complex Pre budding complex forming for soluble proteins | H2O + GTP + PAS_chr1-4_0394_OG_M1_M8 → Phosphate + H+ + GDP + PAS_chr1-4_0394_OG_M1_M8_COP_coated | endoplasmic reticulum | - | - | -
PAS_chr1-4_0394_COPII_TransM_ERGL1B_sec_Sec12p_Sar1p_Shl23p_Lst1p_Bet1p_Bos1p_complex: PAS_chr1-4_0394_OG_M1_M8_COPII_TransM_ERGL1B_sec_Sec12p_Sar1p_Shl23p_Lst1p_Bet1p_Bos1p_complex Pre budding complex forming for soluble proteins | H2O + GTP + PAS_chr1-4_0394_OG_M1_M8 → Phosphate + H+ + GDP + PAS_chr1-4_0394_OG_M1_M8_COP_coated | endoplasmic reticulum | - | - | -
PAS_chr1-4_0394_misfold_ERAD_sec_Kar2p_complex: PAS chr1-4 0394 OG M1 M9 ERAD misfold sec Kar2p complex | 12 ATP + 12 H2O + PAS_chr1-4_0394_OG_M1_M9 → 12 ADP + 12 Phosphate + 12 H+ + PAS_chr1-4_0394_OG_M1_M9_misf | endoplasmic reticulum | - | - | -
PAS_chr1-4_0394_ERAD2B: PAS chr1-4 0394 OG M1 M9 ERAD2B | PAS_chr1-4_0394_OG_M1_M9_misf → PAS_chr1-4_0394_OG_M1_M9_misf_G1 | endoplasmic reticulum | - | - | -
PAS_chr1-4_0394_ERAD3A_sec_Mns1p_complex: PAS_chr1-4_0394_OG_M1_M9_ER demanosylation_s_ERAD3A_sec_Mns1p_complex | H2O + PAS_chr1-4_0394_OG_M1_M9_misf_G1 → D-Mannose + PAS_chr1-4_0394_OG_M1_M9_misf_G2 | endoplasmic reticulum | - | - | -
PAS_chr1-4_0394_ERAD4A_sec_Mnl1p_Pdi1p_complex: PAS_chr1-4_0394_OG_M1_M9_ERNG_FL_NG_Htm1p_Pdi1P complex ER demanosylation | H2O + PAS_chr1-4_0394_OG_M1_M9_misf_G2 → D-Mannose + PAS_chr1-4_0394_OG_M1_M9_misf_G3 | endoplasmic reticulum | - | - | -
PAS_chr1-4_0394_ERAD5B: PAS chr1-4 0394 OG M1 M9 GPImisfoldII | PAS_chr1-4_0394_OG_M1_M9_misf_G3 → PAS_chr1-4_0394_OG_M1_M9_misf_G4 | endoplasmic reticulum | - | - | -
PAS_chr1-4_0394_ERADL_sec_Ubc6p_Ubc7p_Yos9p_Hrd1p_Hrd3p_Der1p_Usa1p_complex: PAS_chr1-4_0394_OG_M1_M9_Survaliancecplx formation of misfoled protein_Yos9p_Hrd3p_Hrd1p_Usa1p_Der1p | PAS_chr1-4_0394_OG_M1_M9_misf_G4 → PAS_chr1-4_0394_OG_M1_M9_misf_G5 | endoplasmic reticulum | - | - | -
PAS_chr1-4_0394_cycle_accumulation: PAS chr1-4 0394 OG M1 M9 cycle accumulation | PAS_chr1-4_0394_OG_M1_M9_misf → PAS_chr1-4_0394_OG_M1_M9_misf2 | endoplasmic reticulum | - | - | -
PAS_chr1-4_0394_cycle_accumulation_sec_acc_Kar2p_complex: PAS chr1-4 0394 OG M1 M9 cycle accumulation sec acc kar2p complex | 120 ATP + 120 H2O + PAS_chr1-4_0394_OG_M1_M9_misf2 → 120 ADP + 120 Phosphate + 120 H+ + PAS_chr1-4_0394_OG_M1_M9_misfolding_acc | endoplasmic reticulum | - | - | -
PAS_chr1-4_0417_ERNG_NG_sec_OSTC_complex: PAS_chr1-4_0417_ERNG_NG_OSTC_complex ER N-glycosylation | (Glc)3(GlcNAc)2(Man)9(PP-Dol)1 + PAS_chr1-4_0417 → Dolichyl phosphate + PAS_chr1-4_0417_G3M9 | endoplasmic reticulum | - | - | -
PAS_chr1-4_0417_ERNG_FLI_NG_sec_Cwh41p_complex: PAS_chr1-4_0417_ERNG_FLI_NG_Cwh41p_complex ER Glycan trimming I | H2O + PAS_chr1-4_0417_G3M9 → D-Glucose + PAS_chr1-4_0417_G2M9 | endoplasmic reticulum | - | - | -
PAS_chr1-4_0417_ERNG_FLII_NG_sec_Rot2p_complex: PAS_chr1-4_0417_ERNG_FLII_NG_Rot2p_complex ER Glycan trimming II | H2O + PAS_chr1-4_0417_G2M9 → D-Glucose + PAS_chr1-4_0417_G1M9 | endoplasmic reticulum | - | - | -
PAS_chr1-4_0417_ERNG_FLIII_NG_sec_Rot2p_complex: PAS_chr1-4_0417_ERNG_FLIII_NG_Rot2p_complex ER Glycan trimming III | H2O + PAS_chr1-4_0417_G1M9 → D-Glucose + PAS_chr1-4_0417_M9 | endoplasmic reticulum | - | - | -
PAS_chr1-4_0417_ERNG_FLIV_NG_sec_Mns1p_complex: PAS_chr1-4_0417_ERNG_FLIV_NG_Mns1p_complex ER demanosylation I | H2O + PAS_chr1-4_0417_M9 → D-Mannose + PAS_chr1-4_0417_M8 | endoplasmic reticulum | - | - | -
PAS_chr1-4_0417_COPII_normal_ERGL1A_sec_Sec12p_Sar1p_Sec23p_Sec24p_Erv29p_Bet1p_Bos1p_complex: PAS_chr1-4_0417_M8_s_COPII_normal_ERGL1A_sec_Sec12p_Sar1p_Sec23p_Sec24p_Erv29p_Bet1p_Bos1p_complex Pre budding complex forming for soluble proteins | H2O + GTP + PAS_chr1-4_0417_M8 → Phosphate + H+ + GDP + PAS_chr1-4_0417_M8_COP_coated | endoplasmic reticulum | - | - | -
PAS_chr1-4_0417_COPII_normal_ERGL1A_sec_Sec12p_Sar1p_Shl23p_Lst1p_Erv29p_Bet1p_Bos1p_complex: PAS_chr1-4_0417_M8_s_COPII_normal_ERGL1A_sec_Sec12p_Sar1p_Shl23p_Lst1p_Erv29p_Bet1p_Bos1p_complex Pre budding complex forming for soluble proteins | H2O + GTP + PAS_chr1-4_0417_M8 → Phosphate + H+ + GDP + PAS_chr1-4_0417_M8_COP_coated | endoplasmic reticulum | - | - | -
PAS_chr1-4_0417_misfold_ERAD_sec_Kar2p_complex: PAS chr1-4 0417 M9 ERAD misfold sec Kar2p complex | 14 ATP + 14 H2O + PAS_chr1-4_0417_M9 → 14 ADP + 14 Phosphate + 14 H+ + PAS_chr1-4_0417_M9_misf | endoplasmic reticulum | - | - | -
PAS_chr1-4_0417_ERAD2B: PAS chr1-4 0417 M9 ERAD2B | PAS_chr1-4_0417_M9_misf → PAS_chr1-4_0417_M9_misf_G1 | endoplasmic reticulum | - | - | -
PAS_chr1-4_0417_ERAD3A_sec_Mns1p_complex: PAS_chr1-4_0417_M9_ER demanosylation_s_ERAD3A_sec_Mns1p_complex | H2O + PAS_chr1-4_0417_M9_misf_G1 → D-Mannose + PAS_chr1-4_0417_M9_misf_G2 | endoplasmic reticulum | - | - | -
PAS_chr1-4_0417_ERAD4A_sec_Mnl1p_Pdi1p_complex: PAS_chr1-4_0417_M9_ERNG_FL_NG_Htm1p_Pdi1P complex ER demanosylation | H2O + PAS_chr1-4_0417_M9_misf_G2 → D-Mannose + PAS_chr1-4_0417_M9_misf_G3 | endoplasmic reticulum | - | - | -
PAS_chr1-4_0417_ERAD5B: PAS chr1-4 0417 M9 GPImisfoldII | PAS_chr1-4_0417_M9_misf_G3 → PAS_chr1-4_0417_M9_misf_G4 | endoplasmic reticulum | - | - | -
PAS_chr1-4_0417_ERADL_sec_Ubc6p_Ubc7p_Yos9p_Hrd1p_Hrd3p_Der1p_Usa1p_complex: PAS_chr1-4_0417_M9_Survaliancecplx formation of misfoled protein_Yos9p_Hrd3p_Hrd1p_Usa1p_Der1p | PAS_chr1-4_0417_M9_misf_G4 → PAS_chr1-4_0417_M9_misf_G5 | endoplasmic reticulum | - | - | -
PAS_chr1-4_0417_cycle_accumulation: PAS chr1-4 0417 M9 cycle accumulation | PAS_chr1-4_0417_M9_misf → PAS_chr1-4_0417_M9_misf2 | endoplasmic reticulum | - | - | -
PAS_chr1-4_0417_cycle_accumulation_sec_acc_Kar2p_complex: PAS chr1-4 0417 M9 cycle accumulation sec acc kar2p complex | 140 ATP + 140 H2O + PAS_chr1-4_0417_M9_misf2 → 140 ADP + 140 Phosphate + 140 H+ + PAS_chr1-4_0417_M9_misfolding_acc | endoplasmic reticulum | - | - | -
PAS_chr1-4_0426_ERNG_NG_sec_OSTC_complex: PAS_chr1-4_0426_ERNG_NG_OSTC_complex ER N-glycosylation | (Glc)3(GlcNAc)2(Man)9(PP-Dol)1 + PAS_chr1-4_0426 → Dolichyl phosphate + PAS_chr1-4_0426_G3M9 | endoplasmic reticulum | - | - | -
PAS_chr1-4_0426_ERNG_FLI_NG_sec_Cwh41p_complex: PAS_chr1-4_0426_ERNG_FLI_NG_Cwh41p_complex ER Glycan trimming I | H2O + PAS_chr1-4_0426_G3M9 → D-Glucose + PAS_chr1-4_0426_G2M9 | endoplasmic reticulum | - | - | -
PAS_chr1-4_0426_ERNG_FLII_NG_sec_Rot2p_complex: PAS_chr1-4_0426_ERNG_FLII_NG_Rot2p_complex ER Glycan trimming II | H2O + PAS_chr1-4_0426_G2M9 → D-Glucose + PAS_chr1-4_0426_G1M9 | endoplasmic reticulum | - | - | -
PAS_chr1-4_0426_ERNG_FLIII_NG_sec_Rot2p_complex: PAS_chr1-4_0426_ERNG_FLIII_NG_Rot2p_complex ER Glycan trimming III | H2O + PAS_chr1-4_0426_G1M9 → D-Glucose + PAS_chr1-4_0426_M9 | endoplasmic reticulum | - | - | -
PAS_chr1-4_0426_ERNG_FLIV_NG_sec_Mns1p_complex: PAS_chr1-4_0426_ERNG_FLIV_NG_Mns1p_complex ER demanosylation I | H2O + PAS_chr1-4_0426_M9 → D-Mannose + PAS_chr1-4_0426_M8 | endoplasmic reticulum | - | - | -
PAS_chr1-4_0426_COPII_normal_ERGL1A_sec_Sec12p_Sar1p_Sec23p_Sec24p_Erv29p_Bet1p_Bos1p_complex: PAS_chr1-4_0426_M8_s_COPII_normal_ERGL1A_sec_Sec12p_Sar1p_Sec23p_Sec24p_Erv29p_Bet1p_Bos1p_complex Pre budding complex forming for soluble proteins | H2O + GTP + PAS_chr1-4_0426_M8 → Phosphate + H+ + GDP + PAS_chr1-4_0426_M8_COP_coated | endoplasmic reticulum | - | - | -
PAS_chr1-4_0426_COPII_normal_ERGL1A_sec_Sec12p_Sar1p_Shl23p_Lst1p_Erv29p_Bet1p_Bos1p_complex: PAS_chr1-4_0426_M8_s_COPII_normal_ERGL1A_sec_Sec12p_Sar1p_Shl23p_Lst1p_Erv29p_Bet1p_Bos1p_complex Pre budding complex forming for soluble proteins | H2O + GTP + PAS_chr1-4_0426_M8 → Phosphate + H+ + GDP + PAS_chr1-4_0426_M8_COP_coated | endoplasmic reticulum | - | - | -
PAS_chr1-4_0426_misfold_ERAD_sec_Kar2p_complex: PAS chr1-4 0426 M9 ERAD misfold sec Kar2p complex | 8 ATP + 8 H2O + PAS_chr1-4_0426_M9 → 8 ADP + 8 Phosphate + 8 H+ + PAS_chr1-4_0426_M9_misf | endoplasmic reticulum | - | - | -
PAS_chr1-4_0426_ERAD2B: PAS chr1-4 0426 M9 ERAD2B | PAS_chr1-4_0426_M9_misf → PAS_chr1-4_0426_M9_misf_G1 | endoplasmic reticulum | - | - | -
PAS_chr1-4_0426_ERAD3A_sec_Mns1p_complex: PAS_chr1-4_0426_M9_ER demanosylation_s_ERAD3A_sec_Mns1p_complex | H2O + PAS_chr1-4_0426_M9_misf_G1 → D-Mannose + PAS_chr1-4_0426_M9_misf_G2 | endoplasmic reticulum | - | - | -
PAS_chr1-4_0426_ERAD4A_sec_Mnl1p_Pdi1p_complex: PAS_chr1-4_0426_M9_ERNG_FL_NG_Htm1p_Pdi1P complex ER demanosylation | H2O + PAS_chr1-4_0426_M9_misf_G2 → D-Mannose + PAS_chr1-4_0426_M9_misf_G3 | endoplasmic reticulum | - | - | -
PAS_chr1-4_0426_ERAD5B: PAS chr1-4 0426 M9 GPImisfoldII | PAS_chr1-4_0426_M9_misf_G3 → PAS_chr1-4_0426_M9_misf_G4 | endoplasmic reticulum | - | - | -
PAS_chr1-4_0426_ERADL_sec_Ubc6p_Ubc7p_Yos9p_Hrd1p_Hrd3p_Der1p_Usa1p_complex: PAS_chr1-4_0426_M9_Survaliancecplx formation of misfoled protein_Yos9p_Hrd3p_Hrd1p_Usa1p_Der1p | PAS_chr1-4_0426_M9_misf_G4 → PAS_chr1-4_0426_M9_misf_G5 | endoplasmic reticulum | - | - | -
PAS_chr1-4_0426_cycle_accumulation: PAS chr1-4 0426 M9 cycle accumulation | PAS_chr1-4_0426_M9_misf → PAS_chr1-4_0426_M9_misf2 | endoplasmic reticulum | - | - | -
PAS_chr1-4_0426_cycle_accumulation_sec_acc_Kar2p_complex: PAS chr1-4 0426 M9 cycle accumulation sec acc kar2p complex | 80 ATP + 80 H2O + PAS_chr1-4_0426_M9_misf2 → 80 ADP + 80 Phosphate + 80 H+ + PAS_chr1-4_0426_M9_misfolding_acc | endoplasmic reticulum | - | - | -
PAS_chr1-4_0441_ERNG_NG_sec_OSTC_complex: PAS_chr1-4_0441_ERNG_NG_OSTC_complex ER N-glycosylation | 2 (Glc)3(GlcNAc)2(Man)9(PP-Dol)1 + PAS_chr1-4_0441 → 2 Dolichyl phosphate + PAS_chr1-4_0441_G3M9 | endoplasmic reticulum | - | - | -
PAS_chr1-4_0441_ERNG_FLI_NG_sec_Cwh41p_complex: PAS_chr1-4_0441_ERNG_FLI_NG_Cwh41p_complex ER Glycan trimming I | 2 H2O + PAS_chr1-4_0441_G3M9 → 2 D-Glucose + PAS_chr1-4_0441_G2M9 | endoplasmic reticulum | - | - | -
PAS_chr1-4_0441_ERNG_FLII_NG_sec_Rot2p_complex: PAS_chr1-4_0441_ERNG_FLII_NG_Rot2p_complex ER Glycan trimming II | 2 H2O + PAS_chr1-4_0441_G2M9 → 2 D-Glucose + PAS_chr1-4_0441_G1M9 | endoplasmic reticulum | - | - | -
PAS_chr1-4_0441_ERNG_FLIII_NG_sec_Rot2p_complex: PAS_chr1-4_0441_ERNG_FLIII_NG_Rot2p_complex ER Glycan trimming III | 2 H2O + PAS_chr1-4_0441_G1M9 → 2 D-Glucose + PAS_chr1-4_0441_M9 | endoplasmic reticulum | - | - | -
PAS_chr1-4_0441_ERNG_FLIV_NG_sec_Mns1p_complex: PAS_chr1-4_0441_ERNG_FLIV_NG_Mns1p_complex ER demanosylation I | 2 H2O + PAS_chr1-4_0441_M9 → 2 D-Mannose + PAS_chr1-4_0441_M8 | endoplasmic reticulum | - | - | -
PAS_chr1-4_0441_COPII_normal_ERGL1A_sec_Sec12p_Sar1p_Sec23p_Sec24p_Erv29p_Bet1p_Bos1p_complex: PAS_chr1-4_0441_M8_s_COPII_normal_ERGL1A_sec_Sec12p_Sar1p_Sec23p_Sec24p_Erv29p_Bet1p_Bos1p_complex Pre budding complex forming for soluble proteins | H2O + GTP + PAS_chr1-4_0441_M8 → Phosphate + H+ + GDP + PAS_chr1-4_0441_M8_COP_coated | endoplasmic reticulum | - | - | -
PAS_chr1-4_0441_COPII_normal_ERGL1A_sec_Sec12p_Sar1p_Shl23p_Lst1p_Erv29p_Bet1p_Bos1p_complex: PAS_chr1-4_0441_M8_s_COPII_normal_ERGL1A_sec_Sec12p_Sar1p_Shl23p_Lst1p_Erv29p_Bet1p_Bos1p_complex Pre budding complex forming for soluble proteins | H2O + GTP + PAS_chr1-4_0441_M8 → Phosphate + H+ + GDP + PAS_chr1-4_0441_M8_COP_coated | endoplasmic reticulum | - | - | -
PAS_chr1-4_0441_misfold_ERAD_sec_Kar2p_complex: PAS chr1-4 0441 M9 ERAD misfold sec Kar2p complex | 18 ATP + 18 H2O + PAS_chr1-4_0441_M9 → 18 ADP + 18 Phosphate + 18 H+ + PAS_chr1-4_0441_M9_misf | endoplasmic reticulum | - | - | -
PAS_chr1-4_0441_ERAD2B: PAS chr1-4 0441 M9 ERAD2B | PAS_chr1-4_0441_M9_misf → PAS_chr1-4_0441_M9_misf_G1 | endoplasmic reticulum | - | - | -
PAS_chr1-4_0441_ERAD3A_sec_Mns1p_complex: PAS_chr1-4_0441_M9_ER demanosylation_s_ERAD3A_sec_Mns1p_complex | 2 H2O + PAS_chr1-4_0441_M9_misf_G1 → 2 D-Mannose + PAS_chr1-4_0441_M9_misf_G2 | endoplasmic reticulum | - | - | -
PAS_chr1-4_0441_ERAD4A_sec_Mnl1p_Pdi1p_complex: PAS_chr1-4_0441_M9_ERNG_FL_NG_Htm1p_Pdi1P complex ER demanosylation | 2 H2O + PAS_chr1-4_0441_M9_misf_G2 → 2 D-Mannose + PAS_chr1-4_0441_M9_misf_G3 | endoplasmic reticulum | - | - | -
PAS_chr1-4_0441_ERAD5B: PAS chr1-4 0441 M9 GPImisfoldII | PAS_chr1-4_0441_M9_misf_G3 → PAS_chr1-4_0441_M9_misf_G4 | endoplasmic reticulum | - | - | -
PAS_chr1-4_0441_ERADL_sec_Ubc6p_Ubc7p_Yos9p_Hrd1p_Hrd3p_Der1p_Usa1p_complex: PAS_chr1-4_0441_M9_Survaliancecplx formation of misfoled protein_Yos9p_Hrd3p_Hrd1p_Usa1p_Der1p | PAS_chr1-4_0441_M9_misf_G4 → PAS_chr1-4_0441_M9_misf_G5 | endoplasmic reticulum | - | - | -
PAS_chr1-4_0441_cycle_accumulation: PAS chr1-4 0441 M9 cycle accumulation | PAS_chr1-4_0441_M9_misf → PAS_chr1-4_0441_M9_misf2 | endoplasmic reticulum | - | - | -
PAS_chr1-4_0441_cycle_accumulation_sec_acc_Kar2p_complex: PAS chr1-4 0441 M9 cycle accumulation sec acc kar2p complex | 180 ATP + 180 H2O + PAS_chr1-4_0441_M9_misf2 → 180 ADP + 180 Phosphate + 180 H+ + PAS_chr1-4_0441_M9_misfolding_acc | endoplasmic reticulum | - | - | -
PAS_chr1-4_0601_ERNG_NG_sec_OSTC_complex: PAS_chr1-4_0601_ERNG_NG_OSTC_complex ER N-glycosylation | (Glc)3(GlcNAc)2(Man)9(PP-Dol)1 + PAS_chr1-4_0601 → Dolichyl phosphate + PAS_chr1-4_0601_G3M9 | endoplasmic reticulum | - | - | -
PAS_chr1-4_0601_ERNG_FLI_NG_sec_Cwh41p_complex: PAS_chr1-4_0601_ERNG_FLI_NG_Cwh41p_complex ER Glycan trimming I | H2O + PAS_chr1-4_0601_G3M9 → D-Glucose + PAS_chr1-4_0601_G2M9 | endoplasmic reticulum | - | - | -
PAS_chr1-4_0601_ERNG_FLII_NG_sec_Rot2p_complex: PAS_chr1-4_0601_ERNG_FLII_NG_Rot2p_complex ER Glycan trimming II | H2O + PAS_chr1-4_0601_G2M9 → D-Glucose + PAS_chr1-4_0601_G1M9 | endoplasmic reticulum | - | - | -
PAS_chr1-4_0601_ERNG_FLIII_NG_sec_Rot2p_complex: PAS_chr1-4_0601_ERNG_FLIII_NG_Rot2p_complex ER Glycan trimming III | H2O + PAS_chr1-4_0601_G1M9 → D-Glucose + PAS_chr1-4_0601_M9 | endoplasmic reticulum | - | - | -
PAS_chr1-4_0601_ERNG_FLIV_NG_sec_Mns1p_complex: PAS_chr1-4_0601_ERNG_FLIV_NG_Mns1p_complex ER demanosylation I | H2O + PAS_chr1-4_0601_M9 → D-Mannose + PAS_chr1-4_0601_M8 | endoplasmic reticulum | - | - | -